A KEGG organism pathway
Organism: Xanthomonas citri pv. citri NT17 (Prokaryotes > Bacteria > other Gammaproteobacteria > Xanthomonas)
The steps and any description are KEGG's general ones. This genome's genes are matched to them by orthology.

## Genes
J169_04185: arginase [K01476; EC 3.5.3.1]
J169_02630: ubiquinol-cytochrome c reductase, iron-sulfur subunit [K00411; EC 7.1.1.8]

Name of this pathway: Efferocytosis - Xanthomonas citri pv. citri NT17
KEGG pathway xcn04148
Class: Cellular Processes > Transport and catabolism
